gluconeogenesis in an organism or community that the file does not name
Subsystem of PlantCoreMetabolism v2.0.0 (corihart/Thesis_code), a genome-scale metabolic model of an organism or community that the file does not name. It holds 23 reactions.

reaction | equation | compartment | EC | gene rule | PMID
F16ALDOLASE-RXN:Fructose-bisphosphate aldolase | FRUCTOSE-16-DIPHOSPHATE <=> DIHYDROXY-ACETONE-PHOSPHATE + Glyceraldehyde3-phosphate | plastid | 4.1.2.13 | - | -
GAPOXNPHOSPHN-RXN:Glyceraldehyde 3-phosphate dehydrogenase (phosphorylating) | NAD + Glyceraldehyde3-phosphate + Pi <=> 1,3-Bisphospho-D-glycerate + NADH + H+ | plastid | 1.2.1.12 | - | -
PHOSGLYPHOS-RXN:Phosphoglycerate kinase | 0.1 H+ + 0.1 aATP + 3-Phosphoglycerate + 0.9 ATP <=> 1,3-Bisphospho-D-glycerate + 0.2 aADP + 0.8 ADP | plastid | 2.7.2.3 | - | -
F16ALDOLASE-RXN:Fructose-bisphosphate aldolase | FRUCTOSE-16-DIPHOSPHATE <=> Glyceraldehyde3-phosphate + DIHYDROXY-ACETONE-PHOSPHATE | cytoplasm | 4.1.2.13 | - | -
GAPOXNPHOSPHN-RXN:Glyceraldehyde 3-phosphate dehydrogenase (phosphorylating) | Glyceraldehyde3-phosphate + 0.3 aPi + 0.7 Pi + NAD <=> 1.3 H+ + 1,3-Bisphospho-D-glycerate + NADH | cytoplasm | 1.2.1.12 | - | -
PHOSGLYPHOS-RXN:Phosphoglycerate kinase | 0.65 ATP + 0.35 aATP + 0.15 H+ + 3-Phosphoglycerate <=> 1,3-Bisphospho-D-glycerate + 0.5 ADP + 0.5 aADP | cytoplasm | 2.7.2.3 | - | -
3PGAREARR-RXN:Phosphoglycerate mutase | 3-Phosphoglycerate <=> 2-PG | plastid | 5.4.2.1 | - | -
2PGADEHYDRAT-RXN:Phosphopyruvate hydratase | 2-PG <=> H2O + PHOSPHO-ENOL-PYRUVATE | plastid | 4.2.1.11 | - | -
F16BDEPHOS-RXN:Fructose-bisphosphatase | H2O + 0.3 H+ + FRUCTOSE-16-DIPHOSPHATE => FRUCTOSE-6P + 0.7 Pi + 0.3 aPi | cytoplasm | 3.1.3.11 | - | -
PGLUCISOM-RXN:Glucose-6-phosphate isomerase | GLC-6-P <=> FRUCTOSE-6P | cytoplasm | 5.3.1.9 | - | -
F16BDEPHOS-RXN:Fructose-bisphosphatase | H2O + FRUCTOSE-16-DIPHOSPHATE => Pi + FRUCTOSE-6P | plastid | 3.1.3.11 | - | -
PGLUCISOM-RXN:Glucose-6-phosphate isomerase | GLC-6-P <=> FRUCTOSE-6P | plastid | 5.3.1.9 | - | -
3PGAREARR-RXN:Phosphoglycerate mutase | 3-Phosphoglycerate <=> 2-PG | cytoplasm | 5.4.2.1 | - | -
2PGADEHYDRAT-RXN:Phosphopyruvate hydratase | 2-PG <=> H2O + PHOSPHO-ENOL-PYRUVATE | cytoplasm | 4.2.1.11 | - | -
PEPCARBOX-RXN:Phosphoenolpyruvate carboxylase | H2CO3 + 0.3 H+ + PHOSPHO-ENOL-PYRUVATE => 0.3 aPi + OXALACETIC_ACID + 0.7 Pi | cytoplasm | 4.1.1.31 | - | -
PEPCARBOXYKIN-RXN:Phosphoenolpyruvate carboxykinase (ATP) | 0.35 aATP + 0.15 H+ + OXALACETIC_ACID + 0.65 ATP => 0.5 ADP + 0.5 aADP + PHOSPHO-ENOL-PYRUVATE + CARBON-DIOXIDE | cytoplasm | 4.1.1.49 | - | -
MALATE-DEH-RXN:Malate dehydrogenase | L-Malate + NAD <=> OXALACETIC_ACID + H+ + NADH | cytoplasm | 1.1.1.37 | - | -
MALIC-NADP-RXN:Malate dehydrogenase (oxaloacetate decarboxylating) (NADP+) | L-Malate + NADP => Pyruvate + CARBON-DIOXIDE + NADPH | plastid | 1.1.1.40 | - | -
MALIC-NADP-RXN:Malate dehydrogenase (oxaloacetate decarboxylating) (NADP+) | L-Malate + NADP => CARBON-DIOXIDE + NADPH + Pyruvate | cytoplasm | 1.1.1.40 | - | -
MALATE-DEH-RXN:Malate dehydrogenase | NAD + L-Malate <=> NADH + H+ + OXALACETIC_ACID | plastid | 1.1.1.37 | - | -
MALATE-DEH-RXN:Malate dehydrogenase | L-Malate + NAD <=> H+ + NADH + OXALACETIC_ACID | mitochondrion | 1.1.1.37 | - | -
MALATE-DEH-RXN:Malate dehydrogenase | L-Malate + NAD <=> OXALACETIC_ACID + NADH + H+ | peroxisome | 1.1.1.37 | - | -
MALIC-NAD-RXN:Malate dehydrogenase (oxaloacetate decarboxylating) | NAD + L-Malate => CARBON-DIOXIDE + Pyruvate + NADH | mitochondrion | 1.1.1.38 | - | -